One subsystem of AGORA2 Escherichia coli O113 H21 str CL 3, a genome-scale metabolic model of Escherichia coli O113 H21 str CL 3, version 2.01: 15 reactions and 12 genes.

1. 4-hydroxy-tetrahydrodipicolinate synthase
   L-Aspartate 4-semialdehyde + Pyruvate ⇌ 4-hydroxy-tetrahydrodipicolinate + Water + proton  (cytosol)
   Genes: 1078029.12.552.peg

2. 4-hydroxy-tetrahydrodipicolinate reductase
   4-hydroxy-tetrahydrodipicolinate + proton + Nicotinamide adenine dinucleotide - reduced ⇌ Water + Nicotinamide adenine dinucleotide + 2,3,4,5-Tetrahydrodipicolinate  (cytosol)
   Genes: 1078029.12.1602.peg

3. tetrahydrodipicolinate succinylase, EC 2.3.1.117
   Water + Succinyl-CoA + 2,3,4,5-Tetrahydrodipicolinate → Coenzyme A + N-Succinyl-2-L-amino-6-oxoheptanedioate  (cytosol)
   Genes: 1078029.12.883.peg

4. succinyldiaminopimelate transaminase, EC 2.6.1.17
   2-Oxoglutarate + N-Succinyl-LL-2,6-diaminoheptanedioate ⇌ L-glutamate + N-Succinyl-2-L-amino-6-oxoheptanedioate  (cytosol)
   Genes: 1078029.12.21_8.peg

5. 5-aminopentanoate:2-oxoglutarate aminotransferase, EC 2.6.1.48
   5-Aminopentanoate + 2-Oxoglutarate ⇌ L-glutamate + 5-Oxopentanoate  (cytosol)

6. glutarate-semialdehyde:NAD+ oxidoreductase, EC 1.2.1.20
   Water + Nicotinamide adenine dinucleotide + 5-Oxopentanoate ⇌ Glutarate + 2 proton + Nicotinamide adenine dinucleotide - reduced  (cytosol)

7. glutaryl-CoA synthetase, EC 6.2.1.6
   ATP + Coenzyme A + Glutarate → ADP + glutaryl-CoA(5-) + hydrogenphosphate  (cytosol)

8. N-acetyl-L,L-diaminopimelate deacetylase, EC 3.5.1.47
   Water + N6-Acetyl-LL-2,6-diaminoheptanedioate ⇌ LL-2,6-Diaminoheptanedioate + Acetate  (cytosol)
   Genes: 1078029.12.1937_17.peg

9. diaminopimelate epimerase, EC 5.1.1.7
   LL-2,6-Diaminoheptanedioate ⇌ meso-2,6-Diaminoheptanedioate  (cytosol)
   Genes: KEM_RS0109700

10. diaminopimelate decarboxylase, EC 4.1.1.20
   meso-2,6-Diaminoheptanedioate + proton → Carbon dioxide + L-lysine  (cytosol)
   Genes: 1078029.12.1922_22.peg or 1078029.12.4422_21.peg

11. Lysine 2,3-aminomutase (EC 5.4.3.2)
   L-lysine ⇌ (3S)-3,6-Diaminohexanoate  (cytosol)
   Genes: KEM_RS0108940

12. lysine decarboxylase, EC 4.1.1.18
   proton + L-lysine → 1,5-Diaminopentane + Carbon dioxide  (cytosol)
   Genes: KEM_RS0103720 or KEM_RS0104270

13. Cadaverine aminotranferase
   1,5-Diaminopentane + 2-Oxoglutarate → L-glutamate + Water + proton + Piperideine  (cytosol)

14. Piperideine dehydrogenase, EC 1.5.1
   2 Water + Nicotinamide adenine dinucleotide + Piperideine → 5-Aminopentanoate + proton + Nicotinamide adenine dinucleotide - reduced  (cytosol)

15. succinyl-diaminopimelate desuccinylase, EC 3.5.1.18
   Water + N-Succinyl-LL-2,6-diaminoheptanedioate → LL-2,6-Diaminoheptanedioate + Succinate  (cytosol)
   Genes: 1078029.12.561.peg

Genes: 1078029.12.1602.peg, 1078029.12.552.peg, 1078029.12.1937_17.peg, 1078029.12.1922_22.peg, 1078029.12.4422_21.peg, KEM_RS0109700, KEM_RS0108940, KEM_RS0103720, KEM_RS0104270, 1078029.12.561.peg, 1078029.12.21_8.peg, 1078029.12.883.peg

Subsystem: Lysine metabolism